formaldehyde oxidation II (glutathione-dependent) in an organism or community that the file does not name
Subsystem of output_pathwaytools_HS (PaulineGHG/aucomana), a genome-scale metabolic model of an organism or community that the file does not name. It holds 3 reactions and 3 genes.

1. S-(hydroxymethyl)glutathione synthase
   formaldehyde + glutathione → S-(hydroxymethyl)glutathione  (cytosol)

2. S-(hydroxymethyl)glutathione dehydrogenase/class III alcohol dehydrogenase
   S-(hydroxymethyl)glutathione + NAD(P)+ → S-formylglutathione + NAD(P)H + H+  (cytosol)
   Genes: EcHS_A0421

3. S-formylglutathione hydrolase
   S-formylglutathione + H2O → H+ + formate + glutathione  (cytosol)
   Genes: (EcHS_A0420) or (EcHS_A2288)

Genes: EcHS_A0421, EcHS_A0420, EcHS_A2288